One subsystem of AGORA2 Escherichia coli 541 15, a genome-scale metabolic model of Escherichia coli 541 15, version 2.01: 18 reactions and 31 genes.

1. 5-Hydroxy-L-Tryptophan Decarboxy-Lyase, EC 4.1.1.28
   5-hydroxy-L-tryptophan + H+ -> CO2 + Serotonin  (cytosol)
   Genes: EC54115_RS02150 or WP_001005579.1

2. 5-Hydroxykynurenamine Decarboxy-Lyase, EC 4.1.1.28
   5-hydroxykynurenine + H+ -> 5-Hydroxykynurenamine + CO2  (cytosol)
   Genes: EC54115_RS02150 or WP_001005579.1

3. Acetyl Coenzyme A C-Acetyltransferase, EC 2.3.1.9
   2 Acetyl-CoA <-> Acetoacetyl-CoA + CoA  (cytosol)
   Genes: (EC54115_RS00120 or WP_000531954.1 or EC54115_RS16020 or WP_000438735.1 or EC54115_RS12810 or EC54115_RS20120) or (WP_000656022.1 or EC54115_RS20120 or WP_000339833.1 or EC54115_RS16020 or EC54115_RS00120 or EC54115_RS10540 or WP_000786518.1 or EC54115_RS12810)

4. anthranilate synthase, EC 4.1.3.27
   chorismate + L-glutamine -> anthranilate + L-glutamate + H+ + Pyruvate  (cytosol)
   Genes: 752785.3.3314_2_5.peg or 752785.3.3315_1.peg

5. anthranilate phosphoribosyltransferase, EC 2.4.2.18
   anthranilate + 5-Phospho-alpha-D-ribose 1-diphosphate -> Diphosphate + N-(5-Phospho-D-ribosyl)anthranilate  (cytosol)
   Genes: 752785.3.3314_2_5.peg

6. phosphoribosylanthranilate isomerase, EC 5.3.1.24
   N-(5-Phospho-D-ribosyl)anthranilate <-> 1-(2-Carboxyphenylamino)-1-deoxy-D-ribulose 5-phosphate  (cytosol)
   Genes: 752785.3.3313_9_6.peg

7. indole-3-glycerol-phosphate synthase, EC 4.1.1.48
   1-(2-Carboxyphenylamino)-1-deoxy-D-ribulose 5-phosphate + H+ -> C-(3-Indolyl)-glycerol 3-phosphate + CO2 + H2O  (cytosol)
   Genes: 752785.3.3313_9_6.peg

8. tryptophan synthase (indoleglycerol phosphate), EC 4.2.1.20
   C-(3-Indolyl)-glycerol 3-phosphate + L-serine -> Glyceraldehyde 3-phosphate + H2O + L-tryptophan  (cytosol)
   Genes: 752785.3.3311_10.peg or 752785.3.3312_11.peg

9. (1S,2R)-1-C-(indol-3-yl)glycerol 3-phosphate, EC 4.2.1.20
   C-(3-Indolyl)-glycerol 3-phosphate <-> Glyceraldehyde 3-phosphate + Indole  (cytosol)
   Genes: (EC54115_RS07915 and EC54115_RS07920) or (EC54115_RS12335 or EC54115_RS02245)

10. tryptophan synthase (indole), EC 4.2.1.122, 4.2.1.20
   Indole + L-serine -> H2O + L-tryptophan  (cytosol)
   Genes: (EC54115_RS07915 and EC54115_RS07920) or (EC54115_RS12335 or EC54115_RS02245)

11. L-Tryptophan Decarboxy-Lyase, EC 4.1.1.28
   H+ + L-tryptophan -> CO2 + Tryptamine  (cytosol)
   Genes: WP_001005579.1 or EC54115_RS02150

12. Tryptophan 2-monooxygenase, EC 1.13.12.3
   O2 + L-tryptophan -> CO2 + H2O + Indole-3-acetamide  (cytosol)

13. Tryptophanase (L-tryptophan) irreversible
   H2O + L-tryptophan -> Indole + Ammonium + Pyruvate  (cytosol)

14. anthranilate synthase 2, EC 4.1.3.27
   chorismate + Ammonium -> anthranilate + H2O + H+ + Pyruvate  (cytosol)
   Genes: (EC54115_RS07900 and EC54115_RS07905) or (WP_000052169.1 or EC54115_RS14425)

15. 5-(2-Formylethyl)-4,6-dihydroxypicolinate: NADP+ Oxidoreductase
   5-(beta-Formylethyl)-4,6-dihydroxypicolinate + H2O + NADP+ <-> 5-(beta-Carboxyethyl)-4,6-dihydroxypicolinate + 2 H+ + NADPH  (cytosol)
   Genes: WP_000799956.1 or WP_001289161.1 or EC54115_RS23275

16. 5-(2-Formylethyl)-4,6-dihydroxypicolinate: NAD+ Oxidoreductase
   5-(beta-Formylethyl)-4,6-dihydroxypicolinate + H2O + NAD+ <-> 5-(beta-Carboxyethyl)-4,6-dihydroxypicolinate + 2 H+ + NADH  (cytosol)
   Genes: WP_000799956.1 or EC54115_RS23275 or WP_001289161.1

17. Catalase, EC 1.11.1.6
   2 3-hydroxyanthranilate + 4 O2 -> Cinnavalininate + 2 Hydrogen peroxide + 4 H+ + 2 superoxide  (cytosol)
   Genes: EC54115_RS06555 or EC54115_RS02085

18. Picolinic Acid Decarboxylase, EC 4.1.1.45
   cis,cis-2-amino-3-(3-oxoprop-1-enyl)but-2-enedioate + H+ -> 2-aminomuconate 6-semialdehyde(1-) + CO2  (cytosol)
   Genes: WP_001265681.1

Subsystem: Tryptophan metabolism